Cardiolipin Biosynthesis CL(22:5(7Z,10Z,13Z,16Z,19Z)/16:1(9Z)/18:1(9Z)/20:3(11Z,14Z,17Z)) (SMP0689922)

Organism: Rattus norvegicus
Category: Metabolite Pathway / Metabolic

Summary
Cardiolipin (CL) is an important component of the inner mitochondrial membrane where it constitutes about 20% of the total lipid composition. It is essential for the optimal function of numerous enzymes that are involved in mitochondrial energy metabolism (Wikipedia). Cardiolipin biosynthesis occurs mainly in the mitochondria, but there also exists an alternative synthesis route for CDP-diacylglycerol that takes place in the endoplasmic reticulum. This second route may supplement this pathway. All membrane-localized enzymes are coloured dark green in the image. First, dihydroxyacetone phosphate (or glycerone phosphate) from glycolysis is used by the cytosolic enzyme glycerol-3-phosphate dehydrogenase [NAD(+)] to synthesize sn-glycerol 3-phosphate. Second, the mitochondrial outer membrane enzyme glycerol-3-phosphate acyltransferase esterifies an acyl-group to the sn-1 position of sn-glycerol 3-phosphate to form 1-acyl-sn-glycerol 3-phosphate (lysophosphatidic acid or LPA). Third, the enzyme 1-acyl-sn-glycerol-3-phosphate acyltransferase converts LPA into phosphatidic acid (PA or 1,2-diacyl-sn-glycerol 3-phosphate) by esterifying an acyl-group to the sn-2 position of the glycerol backbone. PA is then transferred to the inner mitochondrial membrane to continue cardiolipin synthesis. Fourth, magnesium-dependent phosphatidate cytidylyltransferase catalyzes the conversion of PA into CDP-diacylglycerol. Fifth, CDP-diacylglycerol--glycerol-3-phosphate 3-phosphatidyltransferase synthesizes phosphatidylglycerophosphate (PGP). Sixth, phosphatidylglycerophosphatase and protein-tyrosine phosphatase dephosphorylates PGP to form phosphatidylglycerol (PG). Last, cardiolipin synthase catalyzes the synthesis of cardiolipin by transferring a phosphatidyl group from a second CDP-diacylglycerol to PG. It requires a divalent metal cation cofactor.

References
PMID 15057822, PMID 22673903, PMID 15489334, PMID 15632090